Path2Models BMID000000141563: Toluene degradation
Organism: Rhodospirillum centenum (strain ATCC 51521 / SW)
4 reactions and 11 genes.
The model assigns no subsystems; reactions are grouped by the KEGG pathway of their KEGG reaction, so a group may be only a fragment of its pathway. Arrows are two-way because the pipeline did not curate directions.

1. dienelactone hydrolase (MNXR58015_i), EC 3.1.1.45
   H2O + 3-Chloro-2-methyldienelactone ⇌ H(+) + 3-chloro-2-methyl-maleylacetate  (intracellular)
   Genes: RC1_1522 or RC1_2805

2. dienelactone hydrolase (MNXR10797_i), EC 3.1.1.-, 3.1.1.45
   H2O + 2-chloro-5-methyl-dienelactone ⇌ H(+) + 2-chloro-5-methyl-maleylacetate  (intracellular)
   Genes: RC1_1522 or RC1_2805

3. Toluene,NADPH:oxogen oxidoreductase (3-hydroxylating) (MNXR15357_i), EC 1.14.13.-
   H2O + 3-phenylphenol + NADP(+) ⇌ H(+) + dioxygen + NADPH + toluene  (intracellular)
   Genes: RC1_1803

4. R05599 (MNXR16220_i), EC 4.2.1.-
   H2O + (E)-2-benzylidenesuccinyl-CoA(5-) ⇌ 2-carboxymethyl-3-hydroxyphenylpropionyl-CoA  (intracellular)
   Genes: MetaCyc_GHCM_373_MONOMER or MetaCyc_GHCM_627_MONOMER or MetaCyc_GHCM_955_MONOMER or MetaCyc_GHCM_1298_MONOMER or MetaCyc_GHCM_1329_MONOMER or MetaCyc_GHCM_1444_MONOMER or MetaCyc_GHCM_3508_MONOMER or MetaCyc_GHCM_3531_MONOMER